Glycosphingolipid metabolism in Homo sapiens
Subsystem of blankName (MetNetComp/sbml2escher), a genome-scale metabolic model of Homo sapiens. It holds 25 reactions and 75 genes.

- glucosylceramide pool + H2O → ceramide pool + glucose in the lysosome. D-Glucosyl-N-acylsphingosine glucohydrolase (EC 3.2.1.45), encoded by GBA1 [GBA] or SAPCD1.
- dehydroepiandrosterone sulfate + H2O → dehydroepiandrosterone + H+ + sulfate in the cytosol. 3beta-Hydroxyandrost-5-en-17-one 3-sulfate sulfohydrolase (EC 3.1.6.2), encoded by STS.
- H2O + SM pool → ceramide pool + H+ + phosphocholine in the lysosome. Sphingomyelin cholinephosphohydrolase (EC 3.1.4.12), encoded by SMPD3 or SMPD2 or SMPD4 or SMPD1 or ENPP7.
- globoside + H2O → globotriaosylceramide + N-acetylgalactosamine in the lysosome. MAR00808 (EC 3.2.1.52), encoded by HEXB or HEXD or HEXA.
- globotriaosylceramide + H2O → galactose + LacCer pool in the lysosome. MAR00804 (EC 3.2.1.52), encoded by HEXB or HEXD or HEXA.
- GM1 + H2O → galactose + GM2 in the lysosome. MAR00832 (EC 3.2.1.23), encoded by LCT and GLB1L and GLB1 and TMPPE.
- GM2 + GM2A → GM2A-GM2 in the lysosome. MAR00835, encoded by GM2A.
- GM2A-GM2 + H2O → GM2A + GM3 + N-acetylgalactosamine in the lysosome. MAR00836 (EC 3.2.1.52), encoded by HEXB or HEXD or HEXA.
- GM3 + H2O → LacCer pool + N-acetylneuraminate in the lysosome. MAR00826 (EC 3.2.1.18), encoded by NEU2 or NEU3 or NEU4 or NEU1.
- H2O + GM4 → D-galactosyl-N-acylsphingosine + H+ + N-acetylneuraminate in the lysosome. Acylneuraminyl hydrolase (EC 3.2.1.18), encoded by NEU2 or TICRR or NEU3 or NEU4 or NEU1.
- D-galactosyl-N-acylsphingosine + PAPS → H+ + PAP + sulfatide in the lysosome. 3'-Phosphoadenylylsulfate:galactosylceramide 3'-sulfotransferase (EC 2.8.2.11), encoded by GAL3ST1.
- H2O + sulfatide → D-galactosyl-N-acylsphingosine + H+ + sulfate in the lysosome. Sulfatide sulfohydrolase (EC 3.1.6.8), encoded by ARSD or ARSA or ARSL.
- D-galactosyl-N-acylsphingosine + H2O → ceramide pool + glucose in the lysosome. MAR00793 (EC 3.2.1.46), encoded by GALC.
- H2O + psychosine → galactose + sphingosine in the lysosome. MAR00914 (EC 3.2.1.46), encoded by GALC. PMID 8281145.
- PAPS + psychosine ⇌ H+ + PAP + psychosine sulfate in the cytosol. 3'-Phosphoadenylylsulfate:galactosylsphingosine sulfotransferase (EC 2.8.2.11), encoded by GAL3ST1. PMID 1330860, 1330860, 1330860, 1330860.
- ceramide pool + UDP-galactose → D-galactosyl-N-acylsphingosine + H+ + UDP in the cytosol. UDP-alpha-D-galactose:N-acylsphingosine D-galactosyltransferase (EC 2.4.1.45), encoded by UGT8. PMID 9125199, 423891, 423891, 423891, 9125199, 9125199.
- D-galactosyl-N-acylsphingosine + UDP-galactose → digalactosylceramide + H+ + UDP in the cytosol. MAR00924 (EC 2.4.1.-), encoded by GLT8D1 or B4GALT7 or PIGV or PIGB or POMGNT1 or B4GALT1 or UGGT2 or GALNT7 or B4GALT2 or A4GNT or B4GALT6 or PIGZ or GLT8D2 or B4GALT4 or GCNT7 or STT3A or UGGT1 or B4GALNT3 or PIGM or OGT or GBGT1 or B3GNT7 or B4GALT5 or B4GALT3 or B3GALT2 or B3GALNT2 or STT3B or B4GALNT2 or MGAT5B or B3GNT2 or B3GALT1 or FUT9 or POFUT3 [FUT10] or QTGAL [B3GNTL1] or B3GNT4 or B3GNT5 or B3GNT8 or B3GNT3 or FUT7 or B4GALNT4 or B3GALT5 or B3GLCT or FUT4 or POFUT4 [FUT11] or B3GNT6 or GLT6D1 or B3GNT9 or ALG1L2. PMID 7930586, 7930586, 7930586.
- ceramide pool + UDP-galactose → D-galactosyl-N-acylsphingosine + H+ + UDP in the Golgi apparatus. UDP-alpha-D-galactose:N-acylsphingosine D-galactosyltransferase (EC 2.4.1.45), encoded by UGT8. PMID 9125199, 423891, 423891, 423891, 9125199, 9125199.
- D-galactosyl-N-acylsphingosine + UDP-galactose → digalactosylceramide + H+ + UDP in the Golgi apparatus. MAR00925 (EC 2.4.1.-), encoded by GLT8D1 or B4GALT7 or PIGV or PIGB or POMGNT1 or B4GALT1 or UGGT2 or GALNT7 or B4GALT2 or A4GNT or B4GALT6 or PIGZ or GLT8D2 or B4GALT4 or GCNT7 or STT3A or UGGT1 or B4GALNT3 or PIGM or OGT or GBGT1 or B3GNT7 or B4GALT5 or B4GALT3 or B3GALT2 or B3GALNT2 or STT3B or B4GALNT2 or MGAT5B or B3GNT2 or B3GALT1 or FUT9 or POFUT3 [FUT10] or QTGAL [B3GNTL1] or B3GNT4 or B3GNT5 or B3GNT8 or B3GNT3 or FUT7 or B4GALNT4 or B3GALT5 or B3GLCT or FUT4 or POFUT4 [FUT11] or B3GNT6 or GLT6D1 or B3GNT9 or ALG1L2. PMID 7930586, 7930586, 7930586.
- ceramide pool + UDP-galactose → D-galactosyl-N-acylsphingosine + H+ + UDP in the endoplasmic reticulum. UDP-alpha-D-galactose:N-acylsphingosine D-galactosyltransferase (EC 2.4.1.45), encoded by UGT8. PMID 9125199, 423891, 423891, 423891, 9125199, 9125199.
- glucosylceramide pool + UDP-galactose → H+ + LacCer pool + UDP in the cytosol. UDP-alpha-D-galactose:beta-D-glucosyl-(1<->1)-ceramide 4-beta-D-galactosyltransferase (EC 2.4.1.-), encoded by GLT8D1 or B4GALT7 or PIGV or PIGB or POMGNT1 or B4GALT1 or UGGT2 or GALNT7 or B4GALT2 or A4GNT or B4GALT6 or PIGZ or GLT8D2 or B4GALT4 or GCNT7 or STT3A or UGGT1 or B4GALNT3 or PIGM or OGT or GBGT1 or B3GNT7 or B4GALT5 or B4GALT3 or B3GALT2 or B3GALNT2 or STT3B or B4GALNT2 or MGAT5B or B3GNT2 or B3GALT1 or FUT9 or POFUT3 [FUT10] or QTGAL [B3GNTL1] or B3GNT4 or B3GNT5 or B3GNT8 or B3GNT3 or FUT7 or B4GALNT4 or B3GALT5 or B3GLCT or FUT4 or POFUT4 [FUT11] or B3GNT6 or GLT6D1 or B3GNT9 or ALG1L2. PMID 11172001, 11172001, 11172001.
- UDP-galactose + ceramide pool → H+ + UDP + D-galactosyl-N-acylsphingosine in the extracellular. N-Acylsphingosine Galactosyltransferase (EC 2.4.1.47), no gene assigned. PMID 423891, 9125199.
- UDP-galactose + ceramide pool → H+ + UDP + D-galactosyl-N-acylsphingosine in the nucleus. N-Acylsphingosine Galactosyltransferase (EC 2.4.1.47), no gene assigned. PMID 423891, 9125199.
- PAPS + psychosine → H+ + PAP + psychosine sulfate in the Golgi apparatus. Galactosylceramide Sulfotransferase (EC 2.8.2.11), encoded by GAL3ST1. PMID 1330860.
- PAPS + Galactosyl Glucosyl Ceramide → PAP + lactosylceramide sulfate in the Golgi apparatus. Galactosylceramide Sulfotransferase (EC 2.8.2.11), encoded by GAL3ST1. PMID 1330860.